filtered-Reactions.tbl (DriesClose/Validation-PaRMMoSaHN): L-homoserine biosynthesis
Organism: an organism or community that the file does not name
4 reactions and 4 genes.

1. ATP:L-aspartate 4-phosphotransferase (rxn00337_c0), EC 2.7.2.4
   ATP + L-Aspartate <-> ADP + 4-Phospho-L-aspartate  (cytosol)
   Genes: OCPOBL_13470

2. L-Aspartate-4-semialdehyde:NADP+ oxidoreductase (phosphorylating) (rxn01643_c0), EC 1.2.1.11
   Phosphate + NADP + L-Aspartate4-semialdehyde <-> H+ + NADPH + 4-Phospho-L-aspartate  (cytosol)
   Genes: OCPOBL_04225

3. L-Homoserine:NAD+ oxidoreductase (rxn01301_c0), EC 1.1.1.3
   H+ + NADH + L-Aspartate4-semialdehyde -> NAD + L-Homoserine  (cytosol)
   Genes: OCPOBL_11280 or OCPOBL_15560

4. L-Homoserine:NADP+ oxidoreductase (rxn01302_c0), EC 1.1.1.3
   H+ + NADPH + L-Aspartate4-semialdehyde -> NADP + L-Homoserine  (cytosol)
   Genes: OCPOBL_11280 or OCPOBL_15560